MGYG000316747.gff (ParkinsonLab/ChickenGIT_modeling): NAD salvage pathway II (PNC IV cycle)
Organism: an organism or community that the file does not name
4 reactions and 1 gene.

- ATP + Nicotinamide ribonucleotide <=> PPi + NAD in the cytosol. ATP:nicotinamide-nucleotide adenylyltransferase (EC 2.7.7.18), no gene assigned.
- ATP + Nicotinate ribonucleotide <=> PPi + Deamido-NAD in the cytosol. ATP:nicotinamide-nucleotide adenylyltransferase (EC 2.7.7.18), no gene assigned.
- ATP + NH3 + Deamido-NAD => 2 H+ + AMP + PPi + NAD in the cytosol. deamido-NAD+:ammonia ligase (AMP-forming) (EC 6.3.5.1), encoded by MGYG000316747_28_4332_2470.
- H2O + ATP + L-Glutamine + Deamido-NAD => 2 H+ + L-Glutamate + AMP + PPi + NAD in the cytosol. Deamido-NAD+:L-glutamine amido-ligase (AMP-forming) (EC 6.3.5.1), encoded by MGYG000316747_28_4332_2470.